De Novo Triacylglycerol Biosynthesis TG(18:4(6Z,9Z,12Z,15Z)/22:0/22:6(4Z,7Z,10Z,13Z,16Z,19Z)) (SMP0076143, PW077159)

Organism: Bos taurus
Category: Metabolite Pathway / Metabolic
Propagated by homology from SMP0025797

Steps
1. NADH + Dihydroxyacetone phosphate + Hydrogen Ion => NAD + Glycerol 3-phosphate; enzyme: Glycerol-3-phosphate dehydrogenase [NAD(+)], cytoplasmic (GPD1)
2. Glycerol 3-phosphate + Stearidonoyl-CoA => Coenzyme A + LPA(18:4(6Z,9Z,12Z,15Z)/0:0); enzyme: Dihydroxyacetone phosphate acyltransferase (GNPAT)
3. Transport: LPA(18:4(6Z,9Z,12Z,15Z)/0:0) [Mitochondrial Outer Membrane] => LPA(18:4(6Z,9Z,12Z,15Z)/0:0) [Endoplasmic Reticulum Membrane]
4. Docosanoyl-CoA + LPA(18:4(6Z,9Z,12Z,15Z)/0:0) => Coenzyme A + PA(18:4(6Z,9Z,12Z,15Z)/22:0); enzyme: 1-acyl-sn-glycerol-3-phosphate acyltransferase alpha (AGPAT1)
5. Water + PA(18:4(6Z,9Z,12Z,15Z)/22:0) => DG(18:4(6Z,9Z,12Z,15Z)/22:0/0:0) + Phosphate; enzyme: Lipin 1 (LPIN1)
6. DG(18:4(6Z,9Z,12Z,15Z)/22:0/0:0) + Docosahexaenoyl-CoA => Coenzyme A + TG(18:4(6Z,9Z,12Z,15Z)/22:0/22:6(4Z,7Z,10Z,13Z,16Z,19Z)); enzyme: Diacylglycerol O-acyltransferase 1 (DGAT1)

Linked pathways
Glycolysis via Dihydroxyacetone phosphate

Proteins
Glycerol-3-phosphate dehydrogenase [NAD(+)], cytoplasmic (GPD1, Q5EA88); Dihydroxyacetone phosphate acyltransferase (GNPAT, A4IF87); Lipin 1 (LPIN1, E1BPE8); Diacylglycerol O-acyltransferase 1 (DGAT1, Q8MK44); 1-acyl-sn-glycerol-3-phosphate acyltransferase alpha (AGPAT1, Q95JH2)

Metabolites
Coenzyme A; DG(18:4(6Z,9Z,12Z,15Z)/22:0/0:0); Dihydroxyacetone phosphate; Docosahexaenoyl-CoA; Docosanoyl-CoA; Glycerol 3-phosphate; Hydrogen Ion; LPA(18:4(6Z,9Z,12Z,15Z)/0:0); NAD; NADH; PA(18:4(6Z,9Z,12Z,15Z)/22:0); Phosphate; Stearidonoyl-CoA; TG(18:4(6Z,9Z,12Z,15Z)/22:0/22:6(4Z,7Z,10Z,13Z,16Z,19Z)); Water

Summary
A triglyceride (TG, triacylglycerol, TAG, or triacylglyceride) is an ester derived from glycerol and three fatty acids. Triglycerides are the main constituents of body fat in humans and other animals, as well as vegetable fat. They are also present in the blood to enable the bidirectional transference of adipose fat and blood glucose from the liver, and are a major component of human skin oils (Wikipedia). De novo biosynthesis of triglycerides is also known as the phosphatidic acid pathway, and it is mainly associated with the liver and adipose tissue. All membrane-localized enzymes are coloured dark green in the image. First, dihydroxyacetone phosphate (or glycerone phosphate) from glycolysis is used by the cytosolic enzyme glycerol-3-phosphate dehydrogenase [NAD(+)] to synthesize sn-glycerol 3-phosphate. Second, the mitochondrial outer membrane enzyme glycerol-3-phosphate acyltransferase esterifies an acyl-group to the sn-1 position of sn-glycerol 3-phosphate to form 1-acyl-sn-glycerol 3-phosphate (lysophosphatidic acid or LPA). The next three steps are localized to the endoplasmic reticulum membrane. The enzyme 1-acyl-sn-glycerol-3-phosphate acyltransferase converts LPA into phosphatidic acid (1,2-diacyl-sn-glycerol 3-phosphate) by esterifying an acyl-group to the sn-2 position of the glycerol backbone. Next, magnesium-dependent phosphatidate phosphatase catalyzes the conversion of phosphatidic acid into diacylglycerol. Last, the enzyme diacylglycerol O-acyltransferase synthesizes triacylglycerol from diacylglycerol and a fatty acyl-CoA.

References
PMID 8944226, PMID 16305752, PMID 11860120, PMID 19393038, PMID 11827942, PMID 12077321